Pathway: Biosynthesis of nucleotide sugars - Plasmodium vinckei vinckei
KEGG pathway pvv01250
Organism: Plasmodium vinckei vinckei (Eukaryotes > Protists > Alveolates > Apicomplexans)
Genes are placed on KEGG's reference pathway by orthology. The organism may not use every step.
Class: Pathway map

UDP-Glc biosynthesis, Glc => UDP-Glc (module M00549, complete in this genome)
(1) alpha-D-Glucose => alpha-D-Glucose 6-phosphate. ATP + alpha-D-Glucose <=> ADP + alpha-D-Glucose 6-phosphate (R01786, EC 2.7.1.1). Catalysed by hexokinase: PVVCY_1102400.
(2) alpha-D-Glucose 6-phosphate => D-Glucose 1-phosphate. D-Glucose 1-phosphate <=> alpha-D-Glucose 6-phosphate (R00959, EC 5.4.2.2). Catalysed by phosphoglucomutase: PVVCY_1201170.
(3) D-Glucose 1-phosphate => UDP-glucose. UTP + D-Glucose 1-phosphate <=> Diphosphate + UDP-glucose (R00289, EC 2.7.7.64). Catalysed by UDP-sugar pyrophosphorylase: PVVCY_1203320.

GDP-Man biosynthesis, Man => GDP-Man (module M01015, complete in this genome)
(1) D-Mannose => D-Mannose 6-phosphate. ATP + D-Mannose <=> ADP + D-Mannose 6-phosphate (R01326, EC 2.7.1.1). Catalysed by hexokinase: PVVCY_1102400.
(2) D-Mannose 6-phosphate <=> D-Mannose 1-phosphate (R01818, EC 5.4.2.8). Catalysed by phosphomannomutase: PVVCY_0500210.
(3) D-Mannose 1-phosphate => GDP-mannose. GTP + D-Mannose 1-phosphate <=> Diphosphate + GDP-mannose (R00885, EC 2.7.7.13). Catalysed by mannose-1-phosphate guanylyltransferase: PVVCY_1002720.

GDP-L-Fuc biosynthesis, GDP-Man => GDP-L-Fuc (module M01016, complete in this genome)
(1) GDP-mannose => GDP-4-dehydro-6-deoxy-D-mannose. GDP-mannose <=> GDP-4-dehydro-6-deoxy-D-mannose + H2O (R00888, EC 4.2.1.47). Catalysed by GDPmannose 4,6-dehydratase: PVVCY_1402550.
(2) GDP-4-dehydro-6-deoxy-D-mannose => GDP-L-fucose. GDP-L-fucose + NADP+ <=> GDP-4-dehydro-6-deoxy-D-mannose + NADPH + H+ (R05692, EC 1.1.1.271). Catalysed by GDP-L-fucose synthase: PVVCY_1201320.

UDP-GlcNAc biosynthesis, eukaryotes, Fru-6P => UDP-GlcNAc (module M00892, partly present)
(1) D-Fructose 6-phosphate => D-Glucosamine 6-phosphate. L-Glutamine + D-Fructose 6-phosphate <=> L-Glutamate + D-Glucosamine 6-phosphate (R00768, EC 2.6.1.16). Catalysed by glutamine---fructose-6-phosphate transaminase (isomerizing): PVVCY_0500980.
(2) D-Glucosamine 6-phosphate => N-Acetyl-D-glucosamine 6-phosphate. Reaction R02058. No gene is listed for this step.
(3) N-Acetyl-D-glucosamine 6-phosphate <=> N-Acetyl-alpha-D-glucosamine 1-phosphate (R08193, EC 5.4.2.3). Catalysed by phosphoacetylglucosamine mutase: PVVCY_0902880.
(4) N-Acetyl-alpha-D-glucosamine 1-phosphate => UDP-N-acetyl-alpha-D-glucosamine. UTP + N-Acetyl-alpha-D-glucosamine 1-phosphate <=> Diphosphate + UDP-N-acetyl-alpha-D-glucosamine (R00416, EC 2.7.7.23). Catalysed by UDP-N-acetylglucosamine/UDP-N-acetylgalactosamine diphosphorylase: PVVCY_1305970.

Further reactions
  N-Acetyl-alpha-D-galactosamine 1-phosphate => UDP-N-acetyl-D-galactosamine. UTP + N-Acetyl-alpha-D-galactosamine 1-phosphate <=> Diphosphate + UDP-N-acetyl-D-galactosamine (R10183, EC 2.7.7.83). Catalysed by UDP-N-acetylglucosamine/UDP-N-acetylgalactosamine diphosphorylase: PVVCY_1305970.
  D-Glucuronate 1-phosphate => UDP-glucuronate. UTP + D-Glucuronate 1-phosphate <=> Diphosphate + UDP-glucuronate (R01381, EC 2.7.7.64). Catalysed by UDP-sugar pyrophosphorylase: PVVCY_1203320.
  beta-L-Arabinose 1-phosphate => UDP-L-arabinose. UTP + beta-L-Arabinose 1-phosphate <=> Diphosphate + UDP-L-arabinose (R03077, EC 2.7.7.64). Catalysed by UDP-sugar pyrophosphorylase: PVVCY_1203320.
  alpha-D-Glucose 6-phosphate <=> D-Fructose 6-phosphate (R13199, EC 5.3.1.9). Catalysed by glucose-6-phosphate isomerase: PVVCY_0800930.
  D-Fructose => D-Fructose 6-phosphate. ATP + D-Fructose <=> ADP + D-Fructose 6-phosphate (R00760, EC 2.7.1.1). Catalysed by hexokinase: PVVCY_1102400.
  D-Glucosamine => D-Glucosamine 6-phosphate. ATP + D-Glucosamine <=> ADP + D-Glucosamine 6-phosphate (R01961, EC 2.7.1.1). Catalysed by hexokinase: PVVCY_1102400.

Modules complete in this genome
  UDP-Glc biosynthesis, Glc => UDP-Glc (M00549)
  GDP-L-Fuc biosynthesis, GDP-Man => GDP-L-Fuc (M01016)
  GDP-Man biosynthesis, Man => GDP-Man (M01015)
